KBase model GCF_000940995.1: Citrate cycle (TCA cycle)
Organism: Photobacterium gaetbulicola Gung47
11 reactions and 11 genes.
The model file names no subsystems; reactions are grouped by the subsystem or pathway that their identifiers have in BiGG, VMH, KEGG or MetaCyc, so a group may be only a fragment of its pathway.

reaction | equation | compartment | EC | gene rule | PMID
(S)-malate:NAD+ oxidoreductase | NAD + L-Malate <=> NADH + Oxaloacetate + H+ | cytosol | 1.1.1.299, 1.1.1.37 | H744_RS25940 | -
acetyl-CoA:oxaloacetate C-acetyltransferase (thioester-hydrolysing) | H2O + Acetyl-CoA + Oxaloacetate => CoA + H+ + Citrate | cytosol | 2.3.3.1, 2.3.3.16, 2.3.3.3 | H744_RS02210 and H744_RS15035 | -
citrate hydro-lyase (cis-aconitate-forming) | Citrate <=> H2O + cis-Aconitate | cytosol | 4.2.1.3, 4.2.1.4 | H744_RS12370 or H744_RS12370 | -
isocitrate hydro-lyase (cis-aconitate-forming) | Isocitrate <=> H2O + cis-Aconitate | cytosol | 4.2.1.3 | H744_RS12370 or H744_RS12370 | -
Succinate:CoA ligase (ADP-forming) | ATP + CoA + Succinate <=> ADP + Phosphate + Succinyl-CoA | cytosol | 6.2.1.5 | H744_RS15075 and H744_RS15070 | -
succinyl-CoA:enzyme N6-(dihydrolipoyl)lysine S-succinyltransferase | Succinyl-CoA + Dihydrolipoamide <=> CoA + S-Succinyldihydrolipoamide | cytosol | 2.3.1.61 | H744_RS15065 | -
3-Carboxy-1-hydroxypropyl-ThPP:lipoamde | Lipoamide + 3-Carboxy-1-hydroxypropyl-ThPP <=> TPP + S-Succinyldihydrolipoamide | cytosol | 1.2.4.2 | H744_RS15060 | -
2-Oxoglutarate:Thiamin diphosphate 2-oxidoreductase(decarboxylating | 2-Oxoglutarate + TPP + H+ => CO2 + 3-Carboxy-1-hydroxypropyl-ThPP | cytosol | 1.2.4.2 | H744_RS15060 | -
(S)-malate hydro-lyase (fumarate-forming) | L-Malate <=> H2O + Fumarate | cytosol | 4.2.1.2 | H744_RS16035 or H744_RS05260 | -
Isocitrate:NADP+ oxidoreductase (decarboxylating) | NADP + Isocitrate <=> NADPH + H+ + Oxalosuccinate | cytosol | 1.1.1.42 | H744_RS15890 | -
oxalosuccinate carboxy-lyase (2-oxoglutarate-forming) | H+ + Oxalosuccinate => CO2 + 2-Oxoglutarate | cytosol | 1.1.1.42, 4.1.1.- | H744_RS15890 | -

Genes: H744_RS15890, H744_RS15060, H744_RS15065, H744_RS25940, H744_RS15075, H744_RS15070, H744_RS16035, H744_RS05260, H744_RS12370, H744_RS02210, H744_RS15035